One subsystem of SRR9205783.asm1 (Gibbons-Lab/2021_microbiome_course_data), a genome-scale metabolic model of an organism or community that the file does not name: 6 reactions and 4 genes.
The model file names no subsystems; reactions are grouped by the subsystem or pathway that their identifiers have in BiGG, VMH, KEGG or MetaCyc, so a group may be only a fragment of its pathway.

- 4-aminobenzoate-glutamate + H2O + H+ <-> 4-Aminobenzoate + D-Glutamate in the cytosol. DACL, no gene assigned.
- 2 Amino 4 hydroxy 6 hydroxymethyl 7 8 dihydropteridine + 4-Aminobenzoate -> Dihydropteroate + H2O in the cytosol. Dihydropteroate synthase, encoded by k141_38_150.
- Folate + H+ + NADH -> 7,8-Dihydrofolate + NAD+ in the cytosol. Dihydrofolate:NAD+ oxidoreductase (EC 1.5.1.3), encoded by k141_19_20.
- Dihydroneopterin -> 2 Amino 4 hydroxy 6 hydroxymethyl 7 8 dihydropteridine + Glycolaldehyde in the cytosol. Dihydroneopterin aldolase, encoded by k141_102_6 or k141_55_53.
- Folate + 2 H+ + 2 NADH -> 2 NAD+ + 5,6,7,8-Tetrahydrofolate in the cytosol. 5,6,7,8-Tetrahydrofolate:NAD+ oxidoreductase (EC 1.5.1.3), encoded by k141_19_20.
- Folate + 2 H+ + 2 NADPH -> 2 NADP+ + 5,6,7,8-Tetrahydrofolate in the cytosol. 5,6,7,8-Tetrahydrofolate:NADP+ oxidoreductase (EC 1.5.1.3), encoded by k141_19_20.

Subsystem: Folate biosynthesis